Pathway: Biosynthesis of various plant secondary metabolites - Bacillus subtilis PY79
KEGG pathway bsp00999
Organism: Bacillus subtilis PY79 (Prokaryotes > Bacteria > Bacilli > Bacillus)
Genes are placed on KEGG's reference pathway by orthology. The organism may not use every step.
Only part of this genome's gene assignments is listed here.
Class: Metabolism > Biosynthesis of other secondary metabolites

Reactions:
L-Methionine => S-Adenosyl-L-methionine. Orthophosphate + Diphosphate + S-Adenosyl-L-methionine <=> ATP + L-Methionine + H2O (R00177, EC 2.5.1.6). Catalysed by S-adenosylmethionine synthetase: U712_15175.
3-Dehydroshikimate => 3,5-Dehydroshikimate. 3-Dehydroshikimate + NADP+ <=> 3,5-Dehydroshikimate + NADPH + H+ (R12885, EC 1.1.1.25). Catalysed by shikimate dehydrogenase: U712_12565.
